AGORA2 Erysipelatoclostridium nov ERR2221240: Glutamate metabolism
Organism: Erysipelatoclostridium nov ERR2221240
5 reactions and 9 genes.

- D-Glutamate ⇌ L-glutamate in the cytosol. glutamate racemase (EC 5.1.1.3), encoded by ERR2221240.contigs.RAST.CDS.2232. MetaNetX MNXR31606.
- ATP + L-glutamate + Ammonium → ADP + L-glutamine + H+ + phosphate in the cytosol. Glutamine Synthetase (EC 6.3.1.2), encoded by (ERR2221240.contigs.RAST.CDS.1392 or ERR2221240.contigs.RAST.CDS.774) or ERR2221240.contigs.RAST.CDS.70. Rhea 16172; KEGG R00253; MetaNetX MNXR100024.
- L-glutamine + H2O → L-glutamate + Ammonium in the cytosol. glutaminase (EC 1.4.1.13, 1.4.7.1, 3.5.1.2, 3.5.1.38, 4.3.3.6, 6.3.4.2, 6.3.5.2, 6.3.5.4, 6.3.5.5), encoded by ERR2221240.contigs.RAST.CDS.1914. Rhea 15892; KEGG R00256; MetaNetX MNXR100030.
- L-glutamate + H2O + NADP+ ⇌ 2-Oxoglutarate + H+ + NADPH + Ammonium in the cytosol. glutamate dehydrogenase (NADP) (EC 1.4.1.4), encoded by ERR2221240.contigs.RAST.CDS.874. MetaNetX MNXR82980.
- 2 L-glutamate + NADP+ ⇌ 2-Oxoglutarate + L-glutamine + H+ + NADPH in the cytosol. L-Glutamate:NADP+ oxidoreductase (transaminating) (EC 1.4.1.13), encoded by (ERR2221240.contigs.RAST.CDS.479 or ERR2221240.contigs.RAST.CDS.777) and ERR2221240.contigs.RAST.CDS.776. MetaNetX MNXR31609.